One subsystem of AGORA2 Escherichia coli EC4422, a genome-scale metabolic model of Escherichia coli EC4422, version 2.01: 4 reactions and 9 genes.

1. Retinol Dehydrogenase (All-Trans), EC 1.1.1.1, 1.1.1.105
   NAD+ + All-trans-Retinol ⇌ H+ + NADH + All-trans-Retinal  (cytosol)
   Genes: ECEC4422_RS21700 or ECEC4422_RS00080 or ECEC4422_RS03530 or ECEC4422_RS15690 or ECEC4422_RS14315

2. Retinol Isomerase (11-Cis), EC 5.2.1.7
   All-trans-Retinol ⇌ 11-cis-retinol  (cytosol)
   Genes: WP_001216325.1

3. Long-Chain-Alcohol O-Fatty-Acyltransferase, EC 2.3.1.75, 2.3.1.76, 2.3.1.135
   Palmitoyl-CoA (n-C16:0CoA) + 11-cis-retinol ⇌ 11-Cis-Retinyl-Palmitate + CoA  (cytosol)
   Genes: WP_000086716.1 or WP_000582946.1 or ECEC4422_RS09675

4. Acyl-CoA:retinol O-acyltransferase
   Acyl coenzyme A + All-trans-Retinol ⇌ Retinyl Ester + CoA + H+  (cytosol)
   Genes: WP_000086716.1 or WP_000582946.1 or ECEC4422_RS09675

Subsystem: Vitamin A metabolism